Cardiolipin Biosynthesis CL(18:4(6Z,9Z,12Z,15Z)/20:5(5Z,8Z,11Z,14Z,17Z)/18:2(9Z,12Z)/16:0) (SMP0298397, PW304040)

Organism: Mus musculus
Category: Metabolite Pathway / Metabolic
Propagated by homology from PW222008

Reactions among these elements:
1. Dihydroxyacetone phosphate + NADH => Glycerol 3-phosphate + NAD; catalysed by Glycerol-3-phosphate dehydrogenase [NAD(+)], cytoplasmic (Gpd1)
2. Stearidonoyl-CoA + Glycerol 3-phosphate => Coenzyme A + LysoPA(18:4(6Z,9Z,12Z,15Z)/0:0); catalysed by Glycerol-3-phosphate acyltransferase (Gpam)
3. LysoPA(18:4(6Z,9Z,12Z,15Z)/0:0) + Eicosapentaenoyl-CoA => Coenzyme A + PA(18:4(6Z,9Z,12Z,15Z)/20:5(5Z,8Z,11Z,14Z,17Z)); catalysed by 1-Acyl-sn-glycerol-3-phosphate acyltransferase epsilon

Proteins:
Glycerol-3-phosphate dehydrogenase [NAD(+)], cytoplasmic (Gpd1, P13707); Glycerol-3-phosphate dehydrogenase [NAD(+)], cytoplasmic (Gpd1, Q5DTS5); 1-Acyl-sn-glycerol-3-phosphate acyltransferase epsilon (Agpat5, Q9D1E8); 1-acyl-sn-glycerol-3-phosphate acyltransferase epsilon (Agpat5, Q8CGN6); Phosphatidate cytidylyltransferase 2 (Cds2, Q99L43); Phosphatidate cytidylyltransferase 2 (Cds2, Q6NSU1); CDP-diacylglycerol--glycerol-3-phosphate 3-phosphatidyltransferase, mitochondrial (Pgs1, Q8BHF7); CDP-diacylglycerol--glycerol-3-phosphate 3-phosphatidyltransferase, mitochondrial (Pgs1, Q8R4R7); Phosphatidylglycerophosphatase and protein-tyrosine phosphatase 1 (Ptpmt1, Q66GT5); Phosphatidylglycerophosphatase and protein-tyrosine phosphatase 1 (Ptpmt1, Q9D622); Glycerol-3-phosphate acyltransferase; Cardiolipin synthase

Genes in the diagram:
Gpam, Crls1

Metabolites:
CDP-DG(18:2(9Z,12Z)/16:0); Coenzyme A; Cytidine monophosphate; Cytidine triphosphate; Dihydroxyacetone phosphate; Eicosapentaenoyl-CoA; Glycerol 3-phosphate; Hydrogen Ion; LysoPA(18:4(6Z,9Z,12Z,15Z)/0:0); NAD; NADH; PA(18:4(6Z,9Z,12Z,15Z)/20:5(5Z,8Z,11Z,14Z,17Z)); PG(16:0/16:0); Phosphate; Pyrophosphate; Stearidonoyl-CoA; Water

Summary:
Cardiolipin (CL) is an important component of the inner mitochondrial membrane where it constitutes about 20% of the total lipid composition. It is essential for the optimal function of numerous enzymes that are involved in mitochondrial energy metabolism (Wikipedia). Cardiolipin biosynthesis occurs mainly in the mitochondria, but there also exists an alternative synthesis route for CDP-diacylglycerol that takes place in the endoplasmic reticulum. This second route may supplement this pathway. All membrane-localized enzymes are coloured dark green in the image. First, dihydroxyacetone phosphate (or glycerone phosphate) from glycolysis is used by the cytosolic enzyme glycerol-3-phosphate dehydrogenase [NAD(+)] to synthesize sn-glycerol 3-phosphate. Second, the mitochondrial outer membrane enzyme glycerol-3-phosphate acyltransferase esterifies an acyl-group to the sn-1 position of sn-glycerol 3-phosphate to form 1-acyl-sn-glycerol 3-phosphate (lysophosphatidic acid or LPA). Third, the enzyme 1-acyl-sn-glycerol-3-phosphate acyltransferase converts LPA into phosphatidic acid (PA or 1,2-diacyl-sn-glycerol 3-phosphate) by esterifying an acyl-group to the sn-2 position of the glycerol backbone. PA is then transferred to the inner mitochondrial membrane to continue cardiolipin synthesis. Fourth, magnesium-dependent phosphatidate cytidylyltransferase catalyzes the conversion of PA into CDP-diacylglycerol. Fifth, CDP-diacylglycerol--glycerol-3-phosphate 3-phosphatidyltransferase synthesizes phosphatidylglycerophosphate (PGP). Sixth, phosphatidylglycerophosphatase and protein-tyrosine phosphatase dephosphorylates PGP to form phosphatidylglycerol (PG). Last, cardiolipin synthase catalyzes the synthesis of cardiolipin by transferring a phosphatidyl group from a second CDP-diacylglycerol to PG. It requires a divalent metal cation cofactor.

References:
PMID 3027100, PMID 3755721, PMID 3015943, PMID 1721057, PMID 16682971, PMID 16141072